Cardiolipin Biosynthesis CL(18:2(9Z,12Z)/22:6(4Z,7Z,10Z,13Z,16Z,19Z)/20:4(5Z,8Z,11Z,14Z)/22:6(4Z,7Z,10Z,13Z,16Z,19Z)) (SMP0095013, PW096034)

Organism: Rattus norvegicus
Category: Metabolic

Description
Cardiolipin (CL) is an important component of the inner mitochondrial membrane where it constitutes about 20% of the total lipid composition. It is essential for the optimal function of numerous enzymes that are involved in mitochondrial energy metabolism (Wikipedia). Cardiolipin biosynthesis occurs mainly in the mitochondria, but there also exists an alternative synthesis route for CDP-diacylglycerol that takes place in the endoplasmic reticulum. This second route may supplement this pathway. All membrane-localized enzymes are coloured dark green in the image. First, dihydroxyacetone phosphate (or glycerone phosphate) from glycolysis is used by the cytosolic enzyme glycerol-3-phosphate dehydrogenase [NAD(+)] to synthesize sn-glycerol 3-phosphate. Second, the mitochondrial outer membrane enzyme glycerol-3-phosphate acyltransferase esterifies an acyl-group to the sn-1 position of sn-glycerol 3-phosphate to form 1-acyl-sn-glycerol 3-phosphate (lysophosphatidic acid or LPA). Third, the enzyme 1-acyl-sn-glycerol-3-phosphate acyltransferase converts LPA into phosphatidic acid (PA or 1,2-diacyl-sn-glycerol 3-phosphate) by esterifying an acyl-group to the sn-2 position of the glycerol backbone. PA is then transferred to the inner mitochondrial membrane to continue cardiolipin synthesis. Fourth, magnesium-dependent phosphatidate cytidylyltransferase catalyzes the conversion of PA into CDP-diacylglycerol. Fifth, CDP-diacylglycerol--glycerol-3-phosphate 3-phosphatidyltransferase synthesizes phosphatidylglycerophosphate (PGP). Sixth, phosphatidylglycerophosphatase and protein-tyrosine phosphatase dephosphorylates PGP to form phosphatidylglycerol (PG). Last, cardiolipin synthase catalyzes the synthesis of cardiolipin by transferring a phosphatidyl group from a second CDP-diacylglycerol to PG. It requires a divalent metal cation cofactor.

Reactions and transport
1. NADH + Dihydroxyacetone phosphate + Hydrogen Ion => NAD + Glycerol 3-phosphate; catalysed by Glycerol-3-phosphate dehydrogenase [NAD(+)], cytoplasmic (Gpd1l)
2. Linoleoyl-CoA + Glycerol 3-phosphate => Coenzyme A + LPA(18:2(9Z,12Z)/0:0); catalysed by Glycerol-3-phosphate acyltransferase 2, mitochondrial (Gpat2)
3. Docosahexaenoyl-CoA + LPA(18:2(9Z,12Z)/0:0) => Coenzyme A + PA(18:2(9Z,12Z)/22:6(4Z,7Z,10Z,13Z,16Z,19Z)); catalysed by 1-acylglycerol-3-phosphate O-acyltransferase 1
4. Transport: PA(18:2(9Z,12Z)/22:6(4Z,7Z,10Z,13Z,16Z,19Z)) [Mitochondrial Outer Membrane] => PA(18:2(9Z,12Z)/22:6(4Z,7Z,10Z,13Z,16Z,19Z)) [Mitochondrial Inner Membrane]
5. Cytidine triphosphate + PA(18:2(9Z,12Z)/22:6(4Z,7Z,10Z,13Z,16Z,19Z)) => CDP-DG(18:2(9Z,12Z)/22:6(4Z,7Z,10Z,13Z,16Z,19Z)) + Pyrophosphate; catalysed by Phosphatidate cytidylyltransferase (Cds2); EC 2.7.7.41
6. CDP-DG(18:2(9Z,12Z)/22:6(4Z,7Z,10Z,13Z,16Z,19Z)) + Glycerol 3-phosphate => Cytidine monophosphate + PGP(18:2(9Z,12Z)/22:6(4Z,7Z,10Z,13Z,16Z,19Z)); catalysed by CDP-diacylglycerol--glycerol-3-phosphate 3-phosphatidyltransferase (Pgs1); EC 2.7.8.5
7. Water + PGP(18:2(9Z,12Z)/22:6(4Z,7Z,10Z,13Z,16Z,19Z)) => PG(18:2(9Z,12Z)/22:6(4Z,7Z,10Z,13Z,16Z,19Z)) + Phosphate; catalysed by Phosphatidylglycerophosphatase and protein-tyrosine phosphatase 1 (Ptpmt1)
8. PG(18:2(9Z,12Z)/22:6(4Z,7Z,10Z,13Z,16Z,19Z)) + CDP-DG(20:4(5Z,8Z,11Z,14Z)/22:6(4Z,7Z,10Z,13Z,16Z,19Z)) => Cytidine monophosphate + CL(18:2(9Z,12Z)/22:6(4Z,7Z,10Z,13Z,16Z,19Z)/20:4(5Z,8Z,11Z,14Z)/22:6(4Z,7Z,10Z,13Z,16Z,19Z)); catalysed by Cardiolipin synthase (CMP-forming) (Crls1)

Linked pathways
Glycolysis via Dihydroxyacetone phosphate

Proteins
Phosphatidate cytidylyltransferase (Cds2, G3V8W2); Phosphatidylglycerophosphatase and protein-tyrosine phosphatase 1 (Ptpmt1, G3V7B6); CDP-diacylglycerol--glycerol-3-phosphate 3-phosphatidyltransferase (Pgs1, D4A5W8); Cardiolipin synthase (CMP-forming) (Crls1, Q5U2V5); Glycerol-3-phosphate dehydrogenase [NAD(+)] (Gpd1l, D3ZAP9); Glycerol-3-phosphate acyltransferase 2, mitochondrial (Gpat2, D3ZI76); 1-acylglycerol-3-phosphate O-acyltransferase 1

Metabolites
CDP-DG(18:2(9Z,12Z)/22:6(4Z,7Z,10Z,13Z,16Z,19Z)); CDP-DG(20:4(5Z,8Z,11Z,14Z)/22:6(4Z,7Z,10Z,13Z,16Z,19Z)); CL(18:2(9Z,12Z)/22:6(4Z,7Z,10Z,13Z,16Z,19Z)/20:4(5Z,8Z,11Z,14Z)/22:6(4Z,7Z,10Z,13Z,16Z,19Z)); Coenzyme A; Cytidine monophosphate; Cytidine triphosphate; Dihydroxyacetone phosphate; Docosahexaenoyl-CoA; Glycerol 3-phosphate; Hydrogen Ion; LPA(18:2(9Z,12Z)/0:0); Linoleoyl-CoA; NAD; NADH; PA(18:2(9Z,12Z)/22:6(4Z,7Z,10Z,13Z,16Z,19Z)); PG(18:2(9Z,12Z)/22:6(4Z,7Z,10Z,13Z,16Z,19Z)); PGP(18:2(9Z,12Z)/22:6(4Z,7Z,10Z,13Z,16Z,19Z)); Phosphate; Pyrophosphate; Water